Benzoate degradation via CoA ligation; Butanoate metabolism; Fatty acid metabolism; Lysine degradation; Propanoate metabolism; Pyruvate metabolism; Synthesis and degradation of ketone bodies; Tryptophan metabolism; Valine, leucine and isoleucine degradation in Arabidopsis thaliana
Subsystem of AraGEM3 (AsaLap/PlantGEMs), a genome-scale metabolic model of Arabidopsis thaliana. It holds 4 reactions and 4 genes.

- 2 Acetyl-CoA <=> CoA_c + Acetoacetyl-CoA in the cytosol. acetyl-CoA C-acyltransferase, putative / 3-ketoacyl-CoA thiolase, putative (EC 2.3.1.16, 2.3.1.9), encoded by PKT4 or PKT3 or ACAT2 or KAT5.
- 2 Acetyl-CoA <=> CoA_m + Acetoacetyl-CoA in the mitochondrion. acetyl-CoA C-acyltransferase, putative / 3-ketoacyl-CoA thiolase, putative (EC 2.3.1.9), encoded by ACAT2.
- 2 Acetyl-CoA <=> CoA + Acetoacetyl-CoA in the plastid. acetyl-CoA C-acyltransferase, putative / 3-ketoacyl-CoA thiolase, putative (EC 2.3.1.9), encoded by ACAT2.
- 2 Acetyl-CoA <=> CoA_x + Acetoacetyl-CoA in the peroxisome. acetyl-CoA C-acyltransferase, putative / 3-ketoacyl-CoA thiolase, putative (EC 2.3.1.9), encoded by ACAT2.

Genes: PKT4, PKT3, ACAT2, KAT5